Organism: Odoribacter splanchnicus
Category: Metabolite Pathway / Metabolic
Propagated by homology from SMP0653507

Summary:
The metabolism of 1-Acyl-sn-glycero-3-phosphoethanolamine compounds represents a tightly coordinated sequence of biosynthetic and degradative processes that connect lipid metabolism with central carbon pathways such as glycolysis. The pathway typically begins with the formation of glycerol 3-phosphate, generated through the NADPH-dependent reduction of dihydroxyacetone phosphate (DHAP) by glycerol-3-phosphate dehydrogenase, linking the lipid pathway to glycolytic intermediates. This glycerol 3-phosphate then serves as a foundational scaffold for phospholipid biosynthesis. In the first acylation step, glycerol-3-phosphate acyltransferase transfers an acyl group from a corresponding acyl-CoA (such as lauroyl-, myristoyl-, or palmitoyl-CoA) to the sn-1 position, producing a lysophosphatidic acid (LysoPA) species. A second acyl chain, typically unsaturated, is added at the sn-2 position by 1-acylglycerol-3-phosphate O-acyltransferase, forming a fully acylated phosphatidic acid (PA). This PA is then activated by CDP-diglyceride synthetase using cytidine triphosphate (CTP) to yield CDP-diacylglycerol (CDP-DG), a key intermediate in the biosynthesis of phospholipids. Through the action of phosphatidylserine synthase, L-serine is incorporated to form phosphatidylserine (PS), which is subsequently decarboxylated by phosphatidylserine decarboxylase to produce phosphatidylethanolamine (PE). This PE can then undergo N-acylation of its ethanolamine headgroup, catalyzed by phospholipase A1, which transfers an additional acyl group (often saturated) from an acyl-CoA to form 1-Acyl-sn-glycero-3-phosphoethanolamine (N-acyl-PE). At this point, the N-acyl-PE molecule may function as a membrane-associated signaling or structural lipid. However, it can also be routed back into central metabolism. Glycerophosphoryl diester phosphodiesterase hydrolyzes the compound to yield 1-acyl-sn-glycerol 3-phosphate, ethanolamine, and a proton. The liberated ethanolamine is further catabolized by ethanolamine ammonia-lyase, which converts it into acetaldehyde and ammonia. Acetaldehyde is then oxidized by acetaldehyde dehydrogenase in the presence of NAD⁺ and Coenzyme A to form acetyl-CoA, a core metabolic intermediate that feeds directly into the TCA cycle or glycolysis via the acetyl-CoA.

Pathway: 1-Acyl-sn-glycero-3-phosphoglycerol (N-C18:0) metabolism (SMP0685714)